Transport reactions in Homo sapiens (part 9 of 22)
Subsystem of blankName (saracardoso/Metabolic_Models), a genome-scale metabolic model of Homo sapiens. It holds 4034 reactions and 586 genes.

1264. MAR05789
   Na+ [extracellular] + threonine [extracellular] + tyrosine [cytosol] -> Na+ [cytosol] + threonine [cytosol] + tyrosine [extracellular]
   Genes: SLC7A6
   Evidence: PMID 14770309, 14770310 Closed in the default model.

1265. MAR05968
   histidine [extracellular] + threonine [cytosol] -> histidine [cytosol] + threonine [extracellular]
   Genes: SLC7A9 and SLC7A6 and SLC3A1
   Evidence: PMID 14770309, 14770310 Closed in the default model.

1266. MAR05794
   Na+ [extracellular] + threonine [extracellular] + valine [cytosol] -> Na+ [cytosol] + threonine [cytosol] + valine [extracellular]
   Genes: SLC7A6
   Evidence: PMID 14770309, 14770310 Closed in the default model.

1267. MAR05117
   threonine [cytosol] -> threonine [mitochondria]
   Evidence: PMID 911815, 12930836, 16288981 Closed in the default model.

1268. MAR05546
   tyrosine [cytosol] + valine [extracellular] -> tyrosine [extracellular] + valine [cytosol]
   Genes: SLC7A5
   Evidence: PMID 14770309, 14770310 Closed in the default model.

1269. MAR05703
   Na+ [extracellular] + tyrosine [extracellular] + valine [cytosol] -> Na+ [cytosol] + tyrosine [cytosol] + valine [extracellular]
   Genes: SLC7A6
   Evidence: PMID 14770309, 14770310 Closed in the default model.

1270. MAR05774
   Na+ [extracellular] + tyrosine [cytosol] + valine [extracellular] -> Na+ [cytosol] + tyrosine [extracellular] + valine [cytosol]
   Genes: SLC7A6
   Evidence: PMID 14770309, 14770310 Closed in the default model.

1271. Transport of L-Tyrosine by Atb0 Transporter (MAR07657)
   chloride [extracellular] + 2 Na+ [extracellular] + tyrosine [extracellular] -> chloride [cytosol] + 2 Na+ [cytosol] + tyrosine [cytosol]
   Genes: SLC6A14
   Evidence: PMID 18195088 Closed in the default model.

1272. MAR05946
   ornithine [extracellular] + tyrosine [cytosol] -> ornithine [cytosol] + tyrosine [extracellular]
   Genes: SLC7A9 and SLC7A6 and SLC3A1
   Evidence: PMID 14770309, 14770310 Closed in the default model.

1273. Tyrosine Transport by B0At3 (MAR09908)
   chloride [extracellular] + Na+ [extracellular] + tyrosine [extracellular] -> chloride [cytosol] + Na+ [cytosol] + tyrosine [cytosol]
   Genes: CLTRN and SLC6A18 Closed in the default model.

1274. MAR05099
   tyrosine [cytosol] + H+ [inner mitochondria] -> H+ [mitochondria] + tyrosine [mitochondria]
   Evidence: PMID 12930836, 16288981, 911815, 10049700, 10574970, 11389679, 11557028, 11564694, 12824232, 14574404 Closed in the default model.

1275. Vesicular Transport (MAR02299)
   tyrosine [cytosol] -> tyrosine [mitochondria]
   Evidence: PMID 10049700, 10574970, 11389679, 11557028, 11564694, 12824232, 12930836, 14574404, 16288981, 911815

1276. MAR05919
   lysine [extracellular] + valine [cytosol] -> lysine [cytosol] + valine [extracellular]
   Genes: SLC7A9 and SLC7A6 and SLC3A1
   Evidence: PMID 14770309, 14770310 Closed in the default model.

1277. MAR05772
   Na+ [extracellular] + tryptophan [cytosol] + valine [extracellular] -> Na+ [cytosol] + tryptophan [extracellular] + valine [cytosol]
   Genes: SLC7A6
   Evidence: PMID 14770309, 14770310 Closed in the default model.

1278. Transport of L-Tryptophan by Atb0 Transporter (MAR07595)
   chloride [extracellular] + 2 Na+ [extracellular] + tryptophan [extracellular] -> chloride [cytosol] + 2 Na+ [cytosol] + tryptophan [cytosol]
   Genes: SLC6A14
   Evidence: PMID 18195088 Closed in the default model.

1279. Transport of 3-Hydroxy-L-Kynurenine (MAR09736)
   tryptophan [cytosol] + 3-hydroxy-L-kynurenine [extracellular] <-> 3-hydroxy-L-kynurenine [cytosol] + tryptophan [extracellular]
   Genes: SLC7A5

1280. Tyrptophan Transport by B0At3 (MAR09907)
   chloride [extracellular] + Na+ [extracellular] + tryptophan [extracellular] -> chloride [cytosol] + Na+ [cytosol] + tryptophan [cytosol]
   Genes: CLTRN and SLC6A18 Closed in the default model.

1281. MAR05951
   ornithine [extracellular] + valine [cytosol] -> ornithine [cytosol] + valine [extracellular]
   Genes: SLC7A9 and SLC7A6 and SLC3A1
   Evidence: PMID 14770309, 14770310 Closed in the default model.

1282. MAR09598
   chloride [extracellular] + 2 Na+ [extracellular] + valine [extracellular] -> chloride [cytosol] + 2 Na+ [cytosol] + valine [cytosol]
   Genes: SLC6A9 or SLC6A14 Closed in the default model.

1283. MAR05967
   histidine [extracellular] + valine [cytosol] -> histidine [cytosol] + valine [extracellular]
   Genes: SLC7A9 and SLC7A6 and SLC3A1
   Evidence: PMID 14770309, 14770310 Closed in the default model.

1284. Valine Transport by B0At3 (MAR09909)
   chloride [extracellular] + Na+ [extracellular] + valine [extracellular] -> chloride [cytosol] + Na+ [cytosol] + valine [cytosol]
   Genes: CLTRN and SLC6A18 Closed in the default model.

1285. MAR05118
   valine [cytosol] + H+ [inner mitochondria] -> H+ [mitochondria] + valine [mitochondria] Closed in the default model.

1286. Valine Reversible Mitochondrial Transport (MAR01821)
   valine [cytosol] <-> valine [mitochondria]
   Evidence: PMID 11004451

1287. MAR05795
   homoserine [cytosol] + Na+ [extracellular] + threonine [extracellular] -> homoserine [extracellular] + Na+ [cytosol] + threonine [cytosol]
   Genes: SLC7A6
   Evidence: PMID 14770309, 14770310 Closed in the default model.

1288. Transport of L-Threonine by Atb0 Transporter (MAR07593)
   chloride [extracellular] + 2 Na+ [extracellular] + threonine [extracellular] -> chloride [cytosol] + 2 Na+ [cytosol] + threonine [cytosol]
   Genes: SLC6A14
   Evidence: PMID 18195088 Closed in the default model.

1289. MAR05916
   leucine [cytosol] + lysine [extracellular] -> leucine [extracellular] + lysine [cytosol]
   Genes: SLC7A9 and SLC7A6 and SLC3A1
   Evidence: PMID 14770309, 14770310 Closed in the default model.

1290. MAR05918
   asparagine [cytosol] + lysine [extracellular] -> asparagine [extracellular] + lysine [cytosol]
   Genes: SLC7A9 and SLC7A6 and SLC3A1
   Evidence: PMID 14770309, 14770310 Closed in the default model.

1291. MAR05921
   homoserine [cytosol] + lysine [extracellular] -> homoserine [extracellular] + lysine [cytosol]
   Genes: SLC7A9 and SLC7A6 and SLC3A1
   Evidence: PMID 14770309, 14770310 Closed in the default model.

1292. MAR05922
   isoleucine [cytosol] + lysine [extracellular] -> isoleucine [extracellular] + lysine [cytosol]
   Genes: SLC7A9 and SLC7A6 and SLC3A1
   Evidence: PMID 14770309, 14770310 Closed in the default model.

1293. MAR08917
   lysine [extracellular] + Na+ [extracellular] -> lysine [cytosol] + Na+ [cytosol]
   Genes: SLC22A5 or SLC6A14 Closed in the default model.

1294. MAR09596
   chloride [extracellular] + lysine [extracellular] + 2 Na+ [extracellular] -> chloride [cytosol] + lysine [cytosol] + 2 Na+ [cytosol]
   Genes: SLC6A9 or SLC6A14 Closed in the default model.

1295. Mitochondrial Carrier (Mc) Tcdb:2.A.29.19.1 (MAR02271)
   citrulline [cytosol] + ornithine [mitochondria] -> citrulline [mitochondria] + ornithine [cytosol]
   Genes: SLC25A2
   Evidence: PMID 14770309, 14770310 Closed in the default model.

1296. MAR06327
   citrulline [mitochondria] + H+ [inner mitochondria] -> citrulline [cytosol] + H+ [mitochondria]
   Genes: SLC25A15 or SLC25A2
   Evidence: PMID 14598172, 8132483 Closed in the default model.

1297. Citrulline Mitochondrial Transport via Proton Antiport (MAR00124), EC 3.2.1.14
   citrulline [mitochondria] -> citrulline [cytosol]
   Genes: SLC25A15 or SLC25A2
   Evidence: PMID 14598172 Closed in the default model.

1298. MAR05947
   cysteine [cytosol] + ornithine [extracellular] -> cysteine [extracellular] + ornithine [cytosol]
   Genes: SLC7A9 and SLC7A6 and SLC3A1
   Evidence: PMID 14770309, 14770310 Closed in the default model.

1299. MAR05948
   leucine [cytosol] + ornithine [extracellular] -> leucine [extracellular] + ornithine [cytosol]
   Genes: SLC7A9 and SLC7A6 and SLC3A1
   Evidence: PMID 14770309, 14770310 Closed in the default model.

1300. MAR05950
   asparagine [cytosol] + ornithine [extracellular] -> asparagine [extracellular] + ornithine [cytosol]
   Genes: SLC7A9 and SLC7A6 and SLC3A1
   Evidence: PMID 14770309, 14770310 Closed in the default model.

1301. MAR05953
   homoserine [cytosol] + ornithine [extracellular] -> homoserine [extracellular] + ornithine [cytosol]
   Genes: SLC7A9 and SLC7A6 and SLC3A1
   Evidence: PMID 14770309, 14770310 Closed in the default model.

1302. MAR05954
   isoleucine [cytosol] + ornithine [extracellular] -> isoleucine [extracellular] + ornithine [cytosol]
   Genes: SLC7A9 and SLC7A6 and SLC3A1
   Evidence: PMID 14770309, 14770310 Closed in the default model.

1303. MAR06381
   H+ [cytosol] + Na+ [extracellular] + serine [extracellular] -> H+ [extracellular] + Na+ [cytosol] + serine [cytosol]
   Genes: SLC38A5 or SLC38A1 or SLC38A2 or SLC38A4 or SLC6A14
   Evidence: PMID 12845534 Closed in the default model.

1304. MAR08687
   cystine [extracellular] + serine [cytosol] -> cystine [cytosol] + serine [extracellular]
   Genes: SLC7A9 and SLC7A6 and SLC3A1 Closed in the default model.

1305. MAR08735
   H+ [cytosol] + 2 Na+ [extracellular] + serine [extracellular] -> H+ [extracellular] + 2 Na+ [cytosol] + serine [cytosol]
   Genes: SLC38A5 Closed in the default model.

1306. MAR05114
   serine [cytosol] -> serine [mitochondria]
   Genes: SFXN1 or SFXN3
   Evidence: PMID 30442778

1307. MAR04468
   serine [cytosol] -> serine [peroxisome] Closed in the default model.

1308. MAR09600
   chloride [extracellular] + 2 Na+ [extracellular] + serine [extracellular] -> chloride [cytosol] + 2 Na+ [cytosol] + serine [cytosol]
   Genes: SLC6A9 or SLC6A14 Closed in the default model.

1309. Serine Transport by B0At3 (MAR09904)
   chloride [extracellular] + Na+ [extracellular] + serine [extracellular] -> chloride [cytosol] + Na+ [cytosol] + serine [cytosol]
   Genes: CLTRN and SLC6A18 Closed in the default model.

1310. MAR05109
   leucine [cytosol] + H+ [inner mitochondria] -> H+ [mitochondria] + leucine [mitochondria] Closed in the default model.

1311. Transport of L-Leucine, Mitochondrial (MAR01480), EC 1.1.1.28
   leucine [cytosol] <-> leucine [mitochondria]
   Evidence: PMID 11004451

1312. Transport of 3, 4-Dihydroxy-L-Phenylalanine by Lat1 in Association with 4F2Hc, Across the Apical Surface of the Membranes (MAR06859)
   L-dopa [extracellular] + leucine [cytosol] -> L-dopa [cytosol] + leucine [extracellular]
   Genes: SLC7A5 and SLC3A2
   Evidence: PMID 19035290, 12634921, 11901210 Closed in the default model.

1313. MAR08081
   L-dopa [cytosol] <-> L-dopa [extracellular]
   Genes: SLC16A10

1314. Transport of L-Cystine in Exchange of L-Leucine by B0, +At Transporter (MAR06892)
   cystine [extracellular] + leucine [cytosol] -> cystine [cytosol] + leucine [extracellular]
   Genes: SLC7A9 and SLC3A1
   Evidence: PMID 10958334, 19184091, 18195088, 11546643 Closed in the default model.

1315. Hydrolysis of Leucylleucine (MAR07149)
   H2O + Leucylleucine <-> 2 leucine  (cytosol)
   Genes: LAP3
   Evidence: PMID 1908238, 1931152

1316. Transport of Methyl-Histidine by System L Transport (Lat1) (MAR09974), EC 3.1.1.4
   leucine [cytosol] + 3-Methylhistidine [extracellular] -> leucine [extracellular] + 3-Methylhistidine [cytosol]
   Evidence: PMID 2506342 Closed in the default model.

1317. Transport of Methyl-Histidine by System N Transport (MAR09973), EC 3.1.1.4
   Na+ [cytosol] + 3-Methylhistidine [cytosol] <-> Na+ [extracellular] + 3-Methylhistidine [extracellular]
   Evidence: PMID 2506342

1318. Transport of Methyl-Histidine by System L Transport (Lat2) (MAR09975), EC 3.1.1.4
   phenylalanine [cytosol] + 3-Methylhistidine [extracellular] -> phenylalanine [extracellular] + 3-Methylhistidine [cytosol]
   Evidence: PMID 2506342 Closed in the default model.

1319. MAR05115
   phenylalanine [cytosol] + H+ [inner mitochondria] -> H+ [mitochondria] + phenylalanine [mitochondria] Closed in the default model.

1320. MAR05116
   phenylalanine [mitochondria] + H+ [inner mitochondria] -> H+ [mitochondria] + phenylalanine [cytosol]

1321. Transport of L-Kynurenine (MAR09402)
   phenylalanine [cytosol] + kynurenine [extracellular] -> kynurenine [cytosol] + phenylalanine [extracellular]
   Genes: SLC7A8 Closed in the default model.

1322. MAR05970
   histidine [extracellular] + isoleucine [cytosol] -> histidine [cytosol] + isoleucine [extracellular]
   Genes: SLC7A9 and SLC7A6 and SLC3A1
   Evidence: PMID 14770309, 14770310 Closed in the default model.

1323. MAR05107
   isoleucine [cytosol] + H+ [inner mitochondria] -> H+ [mitochondria] + isoleucine [mitochondria] Closed in the default model.

1324. Transport of Isoleucine, Mitochondrial (MAR01464), EC 1.1.1.42
   isoleucine [cytosol] <-> isoleucine [mitochondria]
   Evidence: PMID 11004451

1325. MAR05112
   methionine [cytosol] -> methionine [mitochondria]
   Evidence: PMID 911815, 12930836, 16288981 Closed in the default model.

1326. MAR05969
   histidine [extracellular] + homoserine [cytosol] -> histidine [cytosol] + homoserine [extracellular]
   Genes: SLC7A9 and SLC7A6 and SLC3A1
   Evidence: PMID 14770309, 14770310 Closed in the default model.

1327. MAR06384
   H+ [cytosol] + histidine [extracellular] + Na+ [extracellular] -> H+ [extracellular] + histidine [cytosol] + Na+ [cytosol]
   Genes: SLC38A5 or SLC38A2 or SLC6A14
   Evidence: PMID 12845534 Closed in the default model.

1328. MAR09593
   chloride [extracellular] + histidine [extracellular] + 2 Na+ [extracellular] -> chloride [cytosol] + histidine [cytosol] + 2 Na+ [cytosol]
   Genes: SLC6A9 or SLC6A14 Closed in the default model.

1329. MAR05121
   cysteine [cytosol] -> cysteine [mitochondria]
   Evidence: PMID 911815, 12930836, 16288981

1330. MAR05101
   glutamine [cytosol] + H+ [inner mitochondria] -> glutamine [mitochondria] + H+ [mitochondria]
   Evidence: PMID 11004451, 2015813 Closed in the default model.

1331. MAR05102
   glutamine [mitochondria] + H+ [inner mitochondria] -> glutamine [cytosol] + H+ [mitochondria] Closed in the default model.

1332. L-Glutamine Transport via Electroneutral Transporter (MAR01381)
   glutamine [cytosol] -> glutamine [mitochondria]

1333. MAR05096
   asparagine [cytosol] -> asparagine [mitochondria]
   Evidence: PMID 11452978 Closed in the default model.

1334. Diffusion of Putriscine into the Endothelial Cells (MAR08989)
   putrescine [extracellular] -> putrescine [cytosol]
   Evidence: PMID 9505881, 11564949 Closed in the default model.

1335. MAR04959
   putrescine [cytosol] <-> putrescine [mitochondria]
   Evidence: PMID 1526979

1336. MAR05113
   alanine [cytosol] -> alanine [mitochondria]
   Genes: SFXN1
   Evidence: PMID 30442778

1337. MAR04790
   alanine [cytosol] -> alanine [peroxisome] Closed in the default model.

1338. L-Alanine Reversible Transport via Proton Symport, Lysosomal (MAR00066)
   alanine [lysosome] + H+ [lysosome] <-> alanine [cytosol] + H+ [cytosol]
   Genes: SLC36A1
   Evidence: PMID 11390972, 11959859

1339. Transport of L-Cystine in Exchange of L-Alanine by B0, +At Transporter (MAR06891)
   alanine [cytosol] + cystine [extracellular] -> alanine [extracellular] + cystine [cytosol]
   Genes: SLC7A9 and SLC3A1
   Evidence: PMID 10958334, 19184091, 18195088, 11546643 Closed in the default model.

1340. Transport of L-Oh-Proline by the Apical Imino Amino Acid Transporters in Kidney And Intestine (MAR06860)
   chloride [extracellular] + 2 Na+ [extracellular] + trans-4-hydroxy-L-proline [extracellular] -> chloride [cytosol] + 2 Na+ [cytosol] + trans-4-hydroxy-L-proline [cytosol]
   Genes: CLTRN and SLC6A20
   Evidence: PMID 19657969, 15632147, 18195088, 18400692, 19184091 Closed in the default model.

1341. Transport of Trans-4-Hydroxy-L-Proline (MAR09002)
   trans-4-hydroxy-L-proline [extracellular] <-> trans-4-hydroxy-L-proline [mitochondria]

1342. MAR09601
   beta-alanine [extracellular] + chloride [extracellular] + 2 Na+ [extracellular] -> beta-alanine [cytosol] + chloride [cytosol] + 2 Na+ [cytosol]
   Genes: SLC6A6 or SLC6A9 or SLC6A14 Closed in the default model.

1343. MAR07736
   ATP [cytosol] + 3 beta-alanine [cytosol] + H2O [cytosol] -> ADP [cytosol] + 3 beta-alanine [extracellular] + H+ [cytosol] + Pi [cytosol]
   Genes: SLC32A1

1344. MAR04952
   beta-alanine [extracellular] -> beta-alanine [cytosol]
   Evidence: PMID 10721894, 11787643, 12269802, 12504794, 16955229, 17401668, 18599538, 3132542, 487087, 551321, 6418146, 7731061, 8010975, 8382624, 8654117, 8899554, 911815, 917262 Closed in the default model.

1345. MAR04953
   beta-alanine [cytosol] <-> beta-alanine [mitochondria]
   Evidence: PMID 10721894, 11787643, 12269802, 12504794, 16955229, 17401668, 18599538, 3132542, 487087, 551321, 6418146, 7731061, 8010975, 8382624, 8654117, 8899554, 911815, 917262

1346. B-Alanine Secretion via Secretory Vesicle (ATP Driven) (MAR00087), EC 2.3.1.65
   ATP [cytosol] + beta-alanine [cytosol] + H2O [cytosol] -> ADP [cytosol] + beta-alanine [extracellular] + H+ [cytosol] + Pi [cytosol]
   Genes: SLC32A1
   Evidence: PMID 12750892, 15383652 Closed in the default model.

1347. MAR09602
   beta-alanine [extracellular] + 2 chloride [extracellular] + 3 Na+ [extracellular] -> beta-alanine [cytosol] + 2 chloride [cytosol] + 3 Na+ [cytosol]
   Genes: SLC6A12 Closed in the default model.

1348. Transport of Beta Alanine by Pat1 in Renal And Intestinal Cells (MAR06866)
   beta-alanine [extracellular] + H+ [extracellular] -> beta-alanine [cytosol] + H+ [cytosol]
   Genes: SLC36A1
   Evidence: PMID 17123464, 18400692, 11390972, 15345686, 18195088 Closed in the default model.

1349. MAR09603
   betaine [extracellular] + 2 chloride [extracellular] + 3 Na+ [extracellular] -> betaine [cytosol] + 2 chloride [cytosol] + 3 Na+ [cytosol]
   Genes: SLC6A12 Closed in the default model.

1350. MAR09604
   4-aminobutyrate [extracellular] + 2 chloride [extracellular] + 3 Na+ [extracellular] -> 4-aminobutyrate [cytosol] + 2 chloride [cytosol] + 3 Na+ [cytosol]
   Genes: SLC6A12 Closed in the default model.

1351. MAR07738
   3 4-aminobutyrate [cytosol] + ATP [cytosol] + H2O [cytosol] -> 3 4-aminobutyrate [extracellular] + ADP [cytosol] + H+ [cytosol] + Pi [cytosol]
   Genes: SLC32A1

1352. MAR04691
   4-aminobutyrate [extracellular] + 2 Na+ [extracellular] -> 4-aminobutyrate [cytosol] + 2 Na+ [cytosol]
   Genes: SLC6A13 or SLC6A12 or SLC6A11 or SLC6A1 Closed in the default model.

1353. MAR04692
   4-aminobutyrate [cytosol] <-> 4-aminobutyrate [mitochondria]

1354. GABA Secretion via Secretory Vesicle (ATP Driven) (MAR01314)
   4-aminobutyrate [cytosol] + ATP [cytosol] + H2O [cytosol] -> 4-aminobutyrate [extracellular] + ADP [cytosol] + H+ [cytosol] + Pi [cytosol]
   Genes: SLC32A1
   Evidence: PMID 12750892, 15383652 Closed in the default model.

1355. MAR08354
   4-aminobutyrate [extracellular] + H+ [extracellular] -> 4-aminobutyrate [cytosol] + H+ [cytosol]
   Genes: SLC36A1 Closed in the default model.

1356. MAR09613
   4-aminobutyrate [extracellular] + chloride [extracellular] + 2 Na+ [extracellular] -> 4-aminobutyrate [cytosol] + chloride [cytosol] + 2 Na+ [cytosol]
   Genes: SLC6A13 or SLC6A11 or SLC6A1 Closed in the default model.

1357. GABA Transport by Bgt (MAR09886)
   4-aminobutyrate [extracellular] + chloride [extracellular] + Na+ [extracellular] -> 4-aminobutyrate [cytosol] + chloride [cytosol] + Na+ [cytosol]
   Genes: SLC6A12 Closed in the default model.

1358. MAR09620
   chloride [extracellular] + choline [extracellular] + Na+ [extracellular] -> chloride [cytosol] + choline [cytosol] + Na+ [cytosol]
   Genes: SLC5A7 Closed in the default model.

1359. MAR04954
   choline [cytosol] <-> choline [extracellular]
   Genes: SLC44A1 or SLC22A2 or SLC44A2 or SLC44A5 or SLC44A3 or SLC22A1 or SLC22A5 or SLC44A4
   Evidence: PMID 16636297, 18632827, 8707261

1360. MAR07734
   choline [extracellular] + Na+ [extracellular] -> choline [cytosol] + Na+ [cytosol]
   Genes: SLC5A7 Closed in the default model.

1361. MAR08657
   choline [cytosol] -> choline [mitochondria] Closed in the default model.

1362. MAR08361
   choline [cytosol] -> choline [nucleus] Closed in the default model.

1363. MAR08524
   choline [cytosol] -> choline [Golgi apparatus] Closed in the default model.

1364. MAR08526
   choline [cytosol] -> choline [endoplasmic reticulum] Closed in the default model.

1365. Chloride Transport via Hydroxide Antiport (2:1) (MAR00126), EC 2.7.3.2
   2 chloride [extracellular] + H2O [cytosol] -> 2 chloride [cytosol] + H2O [extracellular]
   Genes: SLC26A6
   Evidence: PMID 12759755

1366. Neurotransmitter:Sodium Symporter (Nss) Tcdb:2.A.22.3.3 (MAR02388), EC 2.3.1.86
   chloride [extracellular] + Na+ [extracellular] + taurine [extracellular] -> chloride [cytosol] + Na+ [cytosol] + taurine [cytosol]
   Genes: SLC6A6
   Evidence: PMID 12719981

1367. MAR04986
   taurine [cytosol] <-> taurine [peroxisome]
   Genes: SLC6A6

1368. MAR05452
   Na+ [cytosol] + taurine [cytosol] <-> Na+ [peroxisome] + taurine [peroxisome]
   Genes: SLC6A6

1369. Secretion of Taurine (MAR08995)
   taurine [cytosol] -> taurine [extracellular]
   Evidence: PMID 14992263

1370. MAR05451
   2 Na+ [extracellular] + taurine [extracellular] -> 2 Na+ [cytosol] + taurine [cytosol]
   Genes: SLC6A6

1371. Transport of Taurine by Pat1 (MAR07589)
   H+ [extracellular] + taurine [extracellular] -> H+ [cytosol] + taurine [cytosol]
   Genes: SLC36A1
   Evidence: PMID 19074966, 18195088, 18400692, 15345686, 17123464, 11416204 Closed in the default model.

1372. Transport of Guanidinoacetic Acid (MAR09170)
   chloride [extracellular] + 2 Na+ [extracellular] + guanidinoacetate [extracellular] -> chloride [cytosol] + guanidinoacetate [cytosol] + 2 Na+ [cytosol] Closed in the default model.

1373. Transport of Guanidinoacetic Acid (MAR09186)
   guanidinoacetate [extracellular] <-> guanidinoacetate [cytosol]

1374. Transport of 3-Ureidopropionate (MAR09459)
   chloride [extracellular] + 2 Na+ [extracellular] + 3-ureidopropionate [extracellular] -> 3-ureidopropionate [cytosol] + chloride [cytosol] + 2 Na+ [cytosol] Closed in the default model.

1375. Facilitated Diffusion (MAR02278)
   L-carnitine [cytosol] + L-palmitoylcarnitine [peroxisome] -> L-carnitine [peroxisome] + L-palmitoylcarnitine [cytosol]
   Evidence: PMID 14598172, 1735445, 18406340, 1988962, 2351134, 2355017, 6361812, 7892212, 8132483 Closed in the default model.

1376. Transport of L-Palmitoylcarnitine (MAR09917)
   L-palmitoylcarnitine [cytosol] + Na+ [cytosol] -> Na+ [extracellular] + L-palmitoylcarnitine [extracellular]
   Genes: SLC22A5 Closed in the default model.

1377. Transport of L-Palmitoylcarnitine (MAR11276)
   L-palmitoylcarnitine [extracellular] <-> L-palmitoylcarnitine [cytosol]

1378. Facilitated Diffusion (MAR02279)
   L-carnitine [cytosol] + linoleic-carnitine [peroxisome] -> L-carnitine [peroxisome] + linoleic-carnitine [cytosol]
   Evidence: PMID 14598172, 1735445, 18406340, 1988962, 2351134, 2355017, 6361812, 7892212, 8132483 Closed in the default model.

1379. Transport of Linoleyl Carnitine, Sodium Symport (MAR09959), EC 3.1.1.4
   linoleic-carnitine [cytosol] + Na+ [cytosol] <-> Na+ [extracellular] + linoleic-carnitine [extracellular]

1380. Transport of Linoleyl Carnitine (MAR11273)
   linoleic-carnitine [extracellular] -> linoleic-carnitine [cytosol] Closed in the default model.

1381. Transport of Linoleyl Carnitine, Diffusion (MAR10383)
   linoleic-carnitine [cytosol] -> linoleic-carnitine [extracellular] Closed in the default model.

1382. Facilitated Diffusion (MAR02280)
   L-carnitine [cytosol] + arachidonyl-carnitine [peroxisome] -> arachidonyl-carnitine [cytosol] + L-carnitine [peroxisome]
   Evidence: PMID 14598172, 1735445, 18406340, 1988962, 2351134, 2355017, 6361812, 7892212, 8132483

1383. Utilized Transport (MAR02432)
   L-carnitine [endoplasmic reticulum] + stearidonic acid [cytosol] <-> L-carnitine [cytosol] + stearidonic acid [endoplasmic reticulum]
   Evidence: PMID 17466261

1384. Utilized Transport (MAR02473)
   gamma-linolenate [endoplasmic reticulum] + L-carnitine [cytosol] -> gamma-linolenate [cytosol] + L-carnitine [endoplasmic reticulum]
   Evidence: PMID 17466261 Closed in the default model.

1385. MAR00403
   ATP [cytosol] + gamma-linolenate [cytosol] + H2O [cytosol] -> ADP [cytosol] + gamma-linolenate [extracellular] + H+ [cytosol] + Pi [cytosol]
   Genes: ABCA1
   Evidence: PMID 16858612

1386. MAR00400
   gamma-linolenate [extracellular] -> gamma-linolenate [cytosol]
   Genes: SLC27A6 or FABP3 or SLC27A1 or CD36 or SLC27A3 or FABP2 or FABP1 or FABP7 or FABP5 or SLC27A4 or FABP6 or FABP4 or FABP12 or FABP9
   Evidence: PMID 12883891, 12856180, 11023036, 1554704, 18021224, 4553030, 793184, 8725559, 8781017, 12739169 Closed in the default model.

1387. Utilized Transport (MAR02431)
   L-carnitine [endoplasmic reticulum] + oleate [cytosol] -> L-carnitine [cytosol] + oleate [endoplasmic reticulum]
   Evidence: PMID 17466261 Closed in the default model.

1388. Utilized Transport (MAR02474)
   L-carnitine [cytosol] + linolenate [endoplasmic reticulum] -> L-carnitine [endoplasmic reticulum] + linolenate [cytosol]
   Evidence: PMID 17466261 Closed in the default model.

1389. Utilized Transport (MAR02471)
   L-carnitine [endoplasmic reticulum] + linoleate [cytosol] -> L-carnitine [cytosol] + linoleate [endoplasmic reticulum]
   Evidence: PMID 17466261 Closed in the default model.

1390. Utilized Transport (MAR02477)
   dihomo-gamma-linolenate [endoplasmic reticulum] + L-carnitine [cytosol] -> dihomo-gamma-linolenate [cytosol] + L-carnitine [endoplasmic reticulum]
   Evidence: PMID 17466261 Closed in the default model.

1391. MAR00407
   ATP [cytosol] + dihomo-gamma-linolenate [cytosol] + H2O [cytosol] -> ADP [cytosol] + dihomo-gamma-linolenate [extracellular] + H+ [cytosol] + Pi [cytosol]
   Genes: ABCA1
   Evidence: PMID 16858612 Closed in the default model.

1392. MAR00404
   dihomo-gamma-linolenate [extracellular] -> dihomo-gamma-linolenate [cytosol]
   Genes: SLC27A6 or FABP3 or SLC27A1 or CD36 or SLC27A3 or FABP2 or FABP1 or FABP7 or FABP5 or SLC27A4 or FABP6 or FABP4 or FABP12 or FABP9
   Evidence: PMID 12856180, 12883891, 11023036, 1554704, 18021224, 4553030, 793184, 8725559, 8781017, 12739169

1393. Utilized Transport (MAR02476)
   L-carnitine [endoplasmic reticulum] + palmitolate [cytosol] -> L-carnitine [cytosol] + palmitolate [endoplasmic reticulum]
   Evidence: PMID 17466261 Closed in the default model.

1394. MAR00351
   ATP [cytosol] + H2O [cytosol] + linolenate [cytosol] -> ADP [cytosol] + H+ [cytosol] + linolenate [extracellular] + Pi [cytosol]
   Genes: ABCA1
   Evidence: PMID 16858612 Closed in the default model.

1395. MAR00348
   linolenate [extracellular] -> linolenate [cytosol]
   Genes: SLC27A6 or FABP3 or SLC27A1 or CD36 or SLC27A3 or FABP2 or FABP1 or FABP7 or FABP5 or SLC27A4 or FABP6 or FABP4 or FABP12 or FABP9
   Evidence: PMID 12883891, 12856180, 11023036, 1554704, 18021224, 4553030, 793184, 8725559, 8781017, 12739169

1396. Transport of Hexadecenoate (N-C16:1) via Carnitine Antiport (MAR11303), EC 2.7.8.27
   L-carnitine [extracellular] + palmitolate [cytosol] -> L-carnitine [cytosol] + palmitolate [extracellular]
   Evidence: PMID 22041191 Closed in the default model.

1397. MAR00225
   palmitolate [extracellular] -> palmitolate [cytosol]
   Genes: SLC27A6 or FABP3 or SLC27A1 or CD36 or SLC27A3 or FABP2 or FABP1 or FABP7 or FABP5 or SLC27A4 or FABP6 or FABP4 or FABP12 or FABP9
   Evidence: PMID 12856180, 12883891, 11023036, 1554704, 18021224, 4553030, 793184, 8725559, 8781017, 12739169 Closed in the default model.

1398. MAR00231
   ATP [cytosol] + H2O [cytosol] + palmitolate [cytosol] -> ADP [cytosol] + H+ [cytosol] + palmitolate [extracellular] + Pi [cytosol]
   Genes: ABCA1
   Evidence: PMID 16858612

1399. Palmitate Er Export (MAR01435)
   palmitate [endoplasmic reticulum] -> palmitate [cytosol] Closed in the default model.

1400. MAR00224
   ATP [cytosol] + H2O [cytosol] + palmitate [cytosol] -> ADP [cytosol] + H+ [cytosol] + palmitate [extracellular] + Pi [cytosol]
   Genes: ABCA1
   Evidence: PMID 16858612

1401. MAR00216
   palmitate [extracellular] -> palmitate [cytosol]
   Genes: SLC27A6 or FABP3 or SLC27A1 or CD36 or SLC27A3 or FABP2 or FABP1 or FABP7 or FABP5 or SLC27A4 or FABP6 or FABP4 or FABP12 or FABP9
   Evidence: PMID 12883891, 12856180, 11023036, 1554704, 18021224, 4553030, 793184, 8725559, 8781017, 12739169 Closed in the default model.

1402. ATP-Binding Cassette (ABC) Tcdb:3.A.1.203.3 (MAR02425)
   ATP [cytosol] + H2O [cytosol] + palmitate [cytosol] -> ADP [cytosol] + H+ [cytosol] + palmitate [peroxisome] + Pi [cytosol]
   Genes: ABCD1
   Evidence: PMID 18619829

1403. MAR09678
   palmitate [peroxisome] -> palmitate [cytosol]

1404. MAR08939, EC 6.2.1.-
   Na+ [extracellular] + palmitate [extracellular] -> Na+ [cytosol] + palmitate [cytosol]
   Genes: SLC27A6 or SLC27A1 or SLC27A3 or SLC27A4 Closed in the default model.

1405. Transport of Hexadecanoate (MAR07157)
   ATP [cytosol] + CoA [cytosol] + palmitate [extracellular] -> AMP [cytosol] + palmitoyl-CoA [cytosol] + PPi [cytosol]
   Genes: SLC27A4
   Evidence: PMID 10518211, 20086080, 12856180, 26635907 Closed in the default model.

1406. MAR03011
   ATP [cytosol] + H2O [cytosol] + palmitoyl-CoA [cytosol] -> ADP [cytosol] + H+ [cytosol] + palmitoyl-CoA [peroxisome] + Pi [cytosol]
   Genes: IDH3G or PDZD4 or ABCD1 or SLC6A8 or PNCK or DUSP9 or SSR4 or SRPK3 or BCAP31 or PLXNB3 or L1CAM
   Evidence: PMID 18619829 Closed in the default model.

1407. Fatty Acid Intracellular Transport (MAR01633)
   palmitoyl-CoA [cytosol] <-> palmitoyl-CoA [peroxisome]

1408. Transport of Palmitoyl Coenzyme A (MAR07190)
   2 palmitoyl-CoA [cytosol] <-> 2 palmitoyl-CoA [endoplasmic reticulum]
   Genes: FABP1
   Evidence: PMID 9555061, 18511927, 9054409, 9082452, 19019918

1409. MAR06124
   arachidonate [extracellular] + HCO3- [cytosol] + S-glutathionyl-2-4-dinitrobenzene [cytosol] -> arachidonate [cytosol] + HCO3- [extracellular] + S-glutathionyl-2-4-dinitrobenzene [extracellular]
   Genes: SLCO1B1
   Evidence: PMID 14579113, 11076396 Closed in the default model.

1410. MAR06218
   arachidonate [extracellular] + GSH [cytosol] + HCO3- [cytosol] -> arachidonate [cytosol] + GSH [extracellular] + HCO3- [extracellular]
   Genes: SLCO2A1
   Evidence: PMID 11076394, 11076396, 14579113 Closed in the default model.

1411. MAR08943, EC 6.2.1.-
   arachidonate [extracellular] + Na+ [extracellular] -> arachidonate [cytosol] + Na+ [cytosol]
   Genes: SLC27A6 or SLC27A1 or SLC27A3 or SLC27A4 Closed in the default model.

1412. Arachidonate (N-C18:1) Transport by FATP (MAR09870)
   arachidonate [extracellular] + ATP [cytosol] + CoA [cytosol] -> AMP [cytosol] + arachidonyl-CoA [cytosol] + PPi [cytosol]
   Genes: SLC27A1 or SLC27A4 Closed in the default model.

1413. MAR03014
   arachidonyl-CoA [cytosol] + ATP [cytosol] + H2O [cytosol] -> ADP [cytosol] + arachidonyl-CoA [peroxisome] + H+ [cytosol] + Pi [cytosol]
   Genes: IDH3G or PDZD4 or ABCD1 or SLC6A8 or PNCK or DUSP9 or SSR4 or SRPK3 or BCAP31 or PLXNB3 or L1CAM
   Evidence: PMID 18619829 Closed in the default model.

1414. Fatty Acid Intracellular Transport (MAR00077), EC 2.3.1.21
   arachidonyl-CoA [cytosol] -> arachidonyl-CoA [peroxisome] Closed in the default model.

1415. Transport of Lithocholate, Active Transport (MAR10010), EC 6.3.2.11
   ATP [cytosol] + H2O [cytosol] + lithocholate [cytosol] -> ADP [cytosol] + H+ [cytosol] + lithocholate [extracellular] + Pi [cytosol]
   Genes: ABCB11 or ABCC3 or ABCC11
   Evidence: PMID 19498215 Closed in the default model.

1416. Transport of Lithocholate, Sodium Symport (MAR10011)
   lithocholate [cytosol] + Na+ [cytosol] -> lithocholate [extracellular] + Na+ [extracellular]
   Genes: SLC10A1
   Evidence: PMID 19498215 Closed in the default model.

1417. MAR06131
   estrone 3-sulfate [extracellular] + HCO3- [cytosol] + S-glutathionyl-2-4-dinitrobenzene [cytosol] -> estrone 3-sulfate [cytosol] + HCO3- [extracellular] + S-glutathionyl-2-4-dinitrobenzene [extracellular]
   Genes: SLCO1B1
   Evidence: PMID 14579113, 11076396 Closed in the default model.

1418. MAR06132
   estrone 3-sulfate [extracellular] + HCO3- [cytosol] + S-glutathionyl-ethacrynic acid [cytosol] -> estrone 3-sulfate [cytosol] + HCO3- [extracellular] + S-glutathionyl-ethacrynic acid [extracellular]
   Genes: SLCO1B1
   Evidence: PMID 14579113, 11076396 Closed in the default model.

1419. MAR06248
   estrone 3-sulfate [extracellular] -> estrone 3-sulfate [cytosol]
   Genes: SLCO2B1
   Evidence: PMID 12883891, 12856180, 11023036, 1554704, 18021224, 4553030, 793184, 8725559, 8781017, 12739169 Closed in the default model.

1420. MAR07946
   estrone 3-sulfate [extracellular] + 2 Na+ [extracellular] -> estrone 3-sulfate [cytosol] + 2 Na+ [cytosol]
   Genes: SLC10A1 or SLC10A2 Closed in the default model.

1421. Estrone-Sulphate Transport by ABCa8 (MAR09881)
   ATP [cytosol] + estrone 3-sulfate [extracellular] + H2O [cytosol] -> ADP [cytosol] + estrone 3-sulfate [cytosol] + H+ [cytosol] + Pi [cytosol]
   Genes: ABCA8 Closed in the default model.

1422. MAR04868
   malate [cytosol] + sulfite [mitochondria] -> malate [mitochondria] + sulfite [cytosol]
   Genes: SLC25A10
   Evidence: PMID 14598172, 10585886, 4424886, 4441366, 5099217, 8329439 Closed in the default model.

1423. MAR06522
   malate [cytosol] + thiosulfate [mitochondria] -> malate [mitochondria] + thiosulfate [cytosol]
   Genes: SLC25A10 Closed in the default model.

1424. Transport of L-Malate (MAR09030)
   malate [extracellular] <-> malate [cytosol]

1425. Mitochondrial Carrier (Mc) Tcdb:2.A.29.7.2 (MAR02303)
   AKG [cytosol] + isocitrate [mitochondria] -> AKG [mitochondria] + isocitrate [cytosol]
   Genes: SLC25A1
   Evidence: PMID 14598172, 16919238, 17173541, 18406340, 8132483 Closed in the default model.

1426. MAR07797
   AKG [cytosol] -> AKG [peroxisome] Closed in the default model.

1427. Transport of Kynurenic Acid (MAR09576)
   AKG [cytosol] + 4-hydroxy-2-quinolinecarboxylic acid [extracellular] -> 4-hydroxy-2-quinolinecarboxylic acid [cytosol] + AKG [extracellular]
   Genes: SLC22A8 or SLC22A6 Closed in the default model.

1428. Transport of Kynurenic Acid (MAR09589)
   4-hydroxy-2-quinolinecarboxylic acid [extracellular] <-> 4-hydroxy-2-quinolinecarboxylic acid [cytosol]

1429. Transport of 2-Hydroxy-Glutarate, Extracellular, Antiport (MAR11731)
   AKG [extracellular] + 2-Hydroxy-Glutarate [cytosol] -> AKG [cytosol] + 2-Hydroxy-Glutarate [extracellular]
   Genes: SLC22A8 Closed in the default model.

1430. Transport by Oat1/Oat3 into Extracellular Space (MAR11811)
   AKG [cytosol] + 5-hydroxytryptophol [extracellular] <-> 5-hydroxytryptophol [cytosol] + AKG [extracellular]
   Genes: SLC22A8 or SLC22A6
   Evidence: PMID 14737013

1431. Transport of Glutarate, Extracellular, Antiport (MAR11734)
   AKG [extracellular] + Glutarate [cytosol] -> AKG [cytosol] + Glutarate [extracellular]
   Genes: SLC22A8 Closed in the default model.

1432. Transport of L-2-Aminoadipate (MAR09832)
   L-2-aminoadipate [extracellular] <-> L-2-aminoadipate [cytosol]

1433. MAR05016
   (R)-3-hydroxybutanoate [cytosol] + H+ [cytosol] -> (R)-3-hydroxybutanoate [mitochondria] + H+ [mitochondria]
   Genes: SLC16A1
   Evidence: PMID 12739169, 18305372

1434. MAR05015
   (R)-3-hydroxybutanoate [mitochondria] + H+ [inner mitochondria] -> (R)-3-hydroxybutanoate [cytosol] + H+ [mitochondria]

1435. MAR05442
   ATP [cytosol] + GSH [cytosol] + H2O [cytosol] -> ADP [cytosol] + GSH [extracellular] + H+ [cytosol] + Pi [cytosol]
   Genes: ABCC5 Closed in the default model.

1436. MAR06231
   GSH [cytosol] + HCO3- [cytosol] + prostaglandin D2 [extracellular] -> GSH [extracellular] + HCO3- [extracellular] + prostaglandin D2 [cytosol]
   Genes: SLCO2A1
   Evidence: PMID 11076394, 11076396, 14579113 Closed in the default model.

1437. MAR04940
   GSH [cytosol] + Pi [mitochondria] -> GSH [mitochondria] + Pi [cytosol]
   Genes: SLC25A10
   Evidence: PMID 15845418, 16600197, 9639574 Closed in the default model.

1438. MAR09014
   GSH [cytosol] -> GSH [peroxisome]

1439. MAR01035
   GSH [cytosol] <-> GSH [endoplasmic reticulum]

1440. Utilized Transport (MAR02382), EC 1.8.1.9
   GSH [cytosol] -> GSH [extracellular]
   Evidence: PMID 15845416 Closed in the default model.

1441. MAR06733
   dopamine [extracellular] + 2 Na+ [extracellular] -> dopamine [cytosol] + 2 Na+ [cytosol]
   Genes: SLC6A2 or SLC6A3 Closed in the default model.

1442. MAR09614
   dopamine [extracellular] + Na+ [extracellular] -> dopamine [cytosol] + Na+ [cytosol]
   Genes: SLC6A3 Closed in the default model.